Pentose phosphate pathway in [Clostridium] sp. CAG:217 / Clostridiales bacterium CIM:MAG 317 1 (metagenomic species pangenome msp_0285)
Subsystem of Gut microbiome atlas model msp_0285, a genome-scale metabolic model of [Clostridium] sp. CAG:217 / Clostridiales bacterium CIM:MAG 317 1 (metagenomic species pangenome msp_0285). It holds 13 reactions.
The model file names no subsystems; reactions are grouped by the subsystem or pathway that their identifiers have in BiGG, VMH, KEGG or MetaCyc, so a group may be only a fragment of its pathway.

1. ATP:D-ribose 5-phosphotransferase (rxn00772), EC 2.7.1.15
   ATP + D-Ribose => ADP + ribose-5-phosphate  (cytosol)

2. ATP:D-ribose-5-phosphate pyrophosphotransferase (rxn00770), EC 2.7.6.1
   ATP + ribose-5-phosphate => AMP + PRPP  (cytosol)

3. D-Ribose-5-phosphate ketol-isomerase (rxn00777), EC 5.3.1.6
   ribose-5-phosphate <=> D-Ribulose5-phosphate  (cytosol)

4. D-Ribulose-5-phosphate 3-epimerase (rxn01116), EC 5.1.3.1
   D-Ribulose5-phosphate <=> D-Xylulose5-phosphate  (cytosol)

5. D-Ribose 1,5-phosphomutase (rxn00778), EC 5.4.2.2, 5.4.2.7
   Ribose 1-phosphate <=> ribose-5-phosphate  (cytosol)

6. ATP:2-dehydro-3-deoxy-D-gluconate 6-phosphotransferase (rxn01123), EC 2.7.1.45
   ATP + 2-keto-3-deoxygluconate => ADP + 2-Keto-3-deoxy-6-phosphogluconate  (cytosol)

7. 2-dehydro-3-deoxy-D-gluconate-6-phosphate (rxn03884), EC 4.1.2.14
   2-Keto-3-deoxy-6-phosphogluconate <=> Pyruvate + Glyceraldehyde3-phosphate  (cytosol)

8. Sedoheptulose-7-phosphate:D-glyceraldehyde-3-phosphate (rxn01200), EC 2.2.1.1
   Glyceraldehyde3-phosphate + Sedoheptulose7-phosphate => ribose-5-phosphate + D-Xylulose5-phosphate  (cytosol)

9. D-gluconate:NADP+ oxidoreductase (rxn01277), EC 1.1.1.215
   NADPH + H+ + 2-Dehydro-D-gluconate => NADP + GLCN  (cytosol)

10. 6-Phospho-2-dehydro-D-gluconate:NAD+ 2-oxidoreductase (rxn01474), EC 1.1.1.43
   NADH + H+ + 6-Phospho-2-dehydro-D-gluconate => NAD + 6-Phospho-D-gluconate  (cytosol)

11. 6-phospho-D-gluconate:NADP+ 2-oxidoreductase (rxn01475), EC 1.1.1.43
   NADPH + H+ + 6-Phospho-2-dehydro-D-gluconate => NADP + 6-Phospho-D-gluconate  (cytosol)

12. Deoxyribokinase (rxn01987), EC 2.7.1.15
   ADP + deoxyribose-5-phosphate <=> ATP + Thyminose  (cytosol)

13. glycerate kinase (rxn08647), EC 2.7.1.31
   ATP + Glycerate => ADP + 2-Phospho-D-glycerate  (cytosol)